A KEGG organism pathway
Organism: Rhodovulum sp. HP10 (Prokaryotes > Bacteria > Alphaproteobacteria > Rhodovulum)
Derived from the reference map by orthology, which does not show that the pathway is active here.

Reaction sequence 1:
1. D-Fructose 6-phosphate => D-Glucosamine 6-phosphate. L-Glutamine + D-Fructose 6-phosphate <=> L-Glutamate + D-Glucosamine 6-phosphate (R00768, EC 2.6.1.16). Catalysed by glutamine---fructose-6-phosphate transaminase (isomerizing): glmS (ACK8CO_16310).
2. D-Glucosamine 6-phosphate <=> alpha-D-Glucosamine 1-phosphate. alpha-D-Glucosamine 1-phosphate <=> D-Glucosamine 6-phosphate (R02060, EC 5.4.2.10). Catalysed by phosphoglucosamine mutase: glmM (ACK8CO_05600).
3. alpha-D-Glucosamine 1-phosphate => N-Acetyl-alpha-D-glucosamine 1-phosphate. Acetyl-CoA + alpha-D-Glucosamine 1-phosphate <=> CoA + N-Acetyl-alpha-D-glucosamine 1-phosphate (R05332, EC 2.3.1.157). Catalysed by bifunctional UDP-N-acetylglucosamine pyrophosphorylase / glucosamine-1-phosphate N-acetyltransferase: glmU (ACK8CO_16315).
4. N-Acetyl-alpha-D-glucosamine 1-phosphate => UDP-N-acetyl-alpha-D-glucosamine. UTP + N-Acetyl-alpha-D-glucosamine 1-phosphate <=> Diphosphate + UDP-N-acetyl-alpha-D-glucosamine (R00416, EC 2.7.7.23). Catalysed by bifunctional UDP-N-acetylglucosamine pyrophosphorylase / glucosamine-1-phosphate N-acetyltransferase: glmU.
5. UDP-N-acetyl-alpha-D-glucosamine => UDP-N-acetyl-3-(1-carboxyvinyl)-D-glucosamine. Phosphoenolpyruvate + UDP-N-acetyl-alpha-D-glucosamine <=> UDP-N-acetyl-3-(1-carboxyvinyl)-D-glucosamine + Orthophosphate (R00660, EC 2.5.1.7). Catalysed by UDP-N-acetylglucosamine 1-carboxyvinyltransferase: murA (ACK8CO_09655).
6. UDP-N-acetyl-3-(1-carboxyvinyl)-D-glucosamine => UDP-N-acetylmuramate. UDP-N-acetylmuramate + NAD+ <=> UDP-N-acetyl-3-(1-carboxyvinyl)-D-glucosamine + NADH + H+ (R03191, EC 1.3.1.98). Catalysed by UDP-N-acetylmuramate dehydrogenase: murB (ACK8CO_03905). Alternatively: UDP-N-acetylmuramate + NADP+ <=> UDP-N-acetyl-3-(1-carboxyvinyl)-D-glucosamine + NADPH + H+ (R03192, EC 1.3.1.98). Catalysed by UDP-N-acetylmuramate dehydrogenase: murB.

Reaction sequence 2:
1. alpha-D-Glucose => alpha-D-Glucose 6-phosphate. ATP + alpha-D-Glucose <=> ADP + alpha-D-Glucose 6-phosphate (R01786, EC 2.7.1.2). Catalysed by glucokinase: ACK8CO_00655.
2. alpha-D-Glucose 6-phosphate <=> D-Glucose 1-phosphate. D-Glucose 1-phosphate <=> alpha-D-Glucose 6-phosphate (R00959, EC 5.4.2.2). Catalysed by phosphoglucomutase: ACK8CO_14055.
3. D-Glucose 1-phosphate <=> UDP-glucose. UTP + D-Glucose 1-phosphate <=> Diphosphate + UDP-glucose (R00289, EC 2.7.7.9). Catalysed by UTP--glucose-1-phosphate uridylyltransferase: galU (ACK8CO_06820), galU (ACK8CO_09125), ACK8CO_16480.

Reaction sequence 3:
1. D-Fructose 6-phosphate <=> D-Mannose 6-phosphate. D-Mannose 6-phosphate <=> D-Fructose 6-phosphate (R00772, EC 5.3.1.8). Catalysed by mannose-1-phosphate guanylyltransferase / mannose-6-phosphate isomerase: ACK8CO_19430; mannose-6-phosphate isomerase: ACK8CO_07575.
2. D-Mannose 6-phosphate <=> D-Mannose 1-phosphate (R01818, EC 5.4.2.8). Catalysed by phosphomannomutase: ACK8CO_19385.
3. D-Mannose 1-phosphate <=> GDP-mannose. GTP + D-Mannose 1-phosphate <=> Diphosphate + GDP-mannose (R00885, EC 2.7.7.13). Catalysed by mannose-1-phosphate guanylyltransferase / mannose-6-phosphate isomerase: ACK8CO_19430.

Reaction sequence 4:
1. UDP-glucose => UDP-glucuronate. UDP-glucose + H2O + 2 NAD+ <=> UDP-glucuronate + 2 NADH + 2 H+ (R00286, EC 1.1.1.22). Catalysed by UDPglucose 6-dehydrogenase: ACK8CO_06885.
2. UDP-glucuronate <=> UDP-D-galacturonate (R01385, EC 5.1.3.6). Catalysed by UDP-glucuronate 4-epimerase: ACK8CO_16920.

Reaction sequence 5 (genes listed for only part of it):
1. 1,6-Anhydro-N-acetyl-beta-muramate => N-Acetylmuramic acid 6-phosphate. ATP + 1,6-Anhydro-N-acetyl-beta-muramate + H2O <=> ADP + N-Acetylmuramic acid 6-phosphate (R12755, EC 2.7.1.170). Catalysed by anhydro-N-acetylmuramic acid kinase: ACK8CO_17110.
2. N-Acetylmuramic acid 6-phosphate => N-Acetylmuramate. Reaction R11785. No gene is listed for this step.
3. N-Acetylmuramate => N-Acetylmuramic acid alpha-1-phosphate. N-Acetylmuramate + ATP <=> N-Acetylmuramic acid alpha-1-phosphate + ADP (R11024, EC 2.7.1.221). Catalysed by N-acetylmuramate 1-kinase: ACK8CO_09490.
4. N-Acetylmuramic acid alpha-1-phosphate => UDP-N-acetylmuramate. N-Acetylmuramic acid alpha-1-phosphate + UTP <=> UDP-N-acetylmuramate + Diphosphate (R11025, EC 2.7.7.99). Catalysed by N-acetyl-alpha-D-muramate 1-phosphate uridylyltransferase: ACK8CO_09485.

Further reactions:
* UDP-D-xylose <=> UDP-L-arabinose. UDP-L-arabinose <=> UDP-D-xylose (R01473, EC 5.1.3.5). Catalysed by UDP-arabinose 4-epimerase: galE (ACK8CO_08880).
* UDP-glucose <=> UDP-alpha-D-galactose (R00291, EC 5.1.3.2). Catalysed by UDP-glucose 4-epimerase: galE (ACK8CO_09120).
* N-Acetyl-D-glucosamine => N-Acetyl-alpha-D-glucosamine 1-phosphate. N-Acetyl-D-glucosamine + ATP <=> N-Acetyl-alpha-D-glucosamine 1-phosphate + ADP (R08968, EC 2.7.1.162, 2.7.1.-). Catalysed by N-acetylmuramate 1-kinase: ACK8CO_09490.
* Chitobiose => N-Acetyl-D-glucosamine. Chitobiose + H2O <=> 2 N-Acetyl-D-glucosamine (R00022, EC 3.2.1.52). Catalysed by beta-N-acetylhexosaminidase: nagZ (ACK8CO_18265).
* alpha-D-Glucose 6-phosphate <=> beta-D-Fructose 6-phosphate (R02740, EC 5.3.1.9). Catalysed by glucose-6-phosphate isomerase: pgi (ACK8CO_02860).
* alpha-D-Glucose 6-phosphate <=> D-Fructose 6-phosphate (R13199, EC 5.3.1.9). Catalysed by glucose-6-phosphate isomerase: pgi.
* D-Glucose 1-phosphate <=> ADP-glucose. ATP + D-Glucose 1-phosphate <=> Diphosphate + ADP-glucose (R00948, EC 2.7.7.27). Catalysed by glucose-1-phosphate adenylyltransferase: glgC (ACK8CO_00745).
* D-Glucose 1-phosphate => dTDP-glucose. dTTP + D-Glucose 1-phosphate <=> Diphosphate + dTDP-glucose (R02328, EC 2.7.7.24). Catalysed by glucose-1-phosphate thymidylyltransferase: rfbA (ACK8CO_19525).
* UDP-glucose => UDP-6-sulfoquinovose. UDP-glucose + Sulfite <=> UDP-6-sulfoquinovose + H2O (R05775, EC 3.13.1.1). Catalysed by UDP-sulfoquinovose synthase: ACK8CO_00490.
* D-Mannose => D-Mannose 6-phosphate. Protein N(pi)-phospho-L-histidine + D-Mannose <=> Protein histidine + D-Mannose 6-phosphate (R02630, EC 2.7.1.191). Catalysed by mannose PTS system EIIA component: ACK8CO_12185.
* D-Fructose => D-Fructose 6-phosphate. ATP + D-Fructose <=> ADP + D-Fructose 6-phosphate (R00760, EC 2.7.1.4). Catalysed by fructokinase: ACK8CO_04695.

Name of this pathway: Amino sugar and nucleotide sugar metabolism - Rhodovulum sp. HP10
KEGG pathway rhov00520
Class: Metabolism > Glycan biosynthesis and metabolism

Modules complete in this genome:
* UDP-Glc biosynthesis, Glc => UDP-Glc (M00549)
* UDP-GlcNAc biosynthesis, prokaryotes, Fru-6P => UDP-GlcNAc (M00909)
* UDP-MurNAc biosynthesis, Fru-6P => UDP-MurNAc (M00995)
* UDP-GlcA/GalA biosynthesis, UDP-Glc => UDP-GlcA => UDP-GalA (M00999)
* GDP-Man biosynthesis, Fru-6P => GDP-Man (M01000)
